Organism: Edwardsiella tarda ATCC 23685
Category: Metabolite Pathway / Metabolic
Propagated by homology from SMP0000792

Description
L-Glutamine is transported into the cytoplasm through a glutamine ABC transporter. Once inside, L-glutamine is metabolized with glutaminase to produce an L-glutamic acid. This process can be reversed through a glutamine synthetase resulting in L-glutamine. L-glutamic acid can also be transported into the cytoplasm through various methods: a glutamate/aspartate:H+ symporter GltP, a glutamate:sodium symporter, or a glutamate/aspartate ABC transporter. L-Glutamic acid can proceed to L-glutamate metabolism or it can undergo a reversible reaction through a glutamate racemase resulting in D-glutamic acid. This compound can also be obtained from D-glutamine interacting with a glutaminase. D-Glutamic acid reacts with UDP-N-acetylmuramoyl-L-alanine through an ATP-driven UDP-N-acetylmuramoylalanine-D-glutamate ligase resulting in a UDP-N-acetylmuramoyl-L-alanyl-D-glutamate which is then integrated into peptidoglycan biosynthesis. UDP-N-acetylmuramoyl-L-alanine comes from the amino sugar and nucleotide sugar metabolism product, UDP-N-acetylmuraminate which reacts with L-alanine through an ATP-driven UDP-N-acetylmuramate-L-alanine ligase.

Pathway: D-Glutamine and D-Glutamate Metabolism (SMP0385270)